A KEGG organism pathway
Organism: Leucobacter insecticola (Prokaryotes > Bacteria > Actinomycetota > Leucobacter)
The steps and any description are KEGG's general ones. This genome's genes are matched to them by orthology.

## Reaction sequence 1
Step 1: Oxaloacetate + Acetyl-CoA => Citrate. Citrate + CoA <=> Acetyl-CoA + H2O + Oxaloacetate (R00351, EC 2.3.3.1, 2.3.3.5). Catalysed by citrate synthase: G7067_11365; 2-methylcitrate synthase: G7067_11440.
Step 2: Citrate => Isocitrate. Citrate <=> cis-Aconitate + H2O (R01325, EC 4.2.1.3). Catalysed by aconitate hydratase: acnA (G7067_09315). Then: Isocitrate <=> cis-Aconitate + H2O (R01900, EC 4.2.1.3). Catalysed by aconitate hydratase: acnA. Alternatively: Citrate <=> Isocitrate (R01324, EC 4.2.1.3). Catalysed by aconitate hydratase: acnA.
Step 3: Isocitrate => 2-Oxoglutarate. Isocitrate + NADP+ <=> Oxalosuccinate + NADPH + H+ (R01899, EC 1.1.1.42). Catalysed by isocitrate dehydrogenase: G7067_04465. Then: Oxalosuccinate <=> 2-Oxoglutarate + CO2 (R00268, EC 1.1.1.42). Catalysed by isocitrate dehydrogenase: G7067_04465. Alternatively: Isocitrate + NADP+ <=> 2-Oxoglutarate + CO2 + NADPH + H+ (R00267, EC 1.1.1.42). Catalysed by isocitrate dehydrogenase: G7067_04465.

## Reaction sequence 2 (genes listed for only part of it)
Step 1: Pyruvate => (S)-2-Acetolactate. (S)-2-Acetolactate + CO2 <=> 2 Pyruvate (R00226, EC 2.2.1.6). Catalysed by acetolactate synthase I/II/III large subunit: G7067_11905; acetolactate synthase I/III small subunit: ilvN (G7067_11900).
Step 2: (S)-2-Acetolactate => 3-Hydroxy-3-methyl-2-oxobutanoic acid. Reaction R05071. No gene is listed for this step.
Step 3: 3-Hydroxy-3-methyl-2-oxobutanoic acid => (R)-2,3-Dihydroxy-3-methylbutanoate. Reaction R04440. No gene is listed for this step.
Step 4: (R)-2,3-Dihydroxy-3-methylbutanoate => 3-Methyl-2-oxobutanoic acid. (R)-2,3-Dihydroxy-3-methylbutanoate <=> 3-Methyl-2-oxobutanoic acid + H2O (R04441, EC 4.2.1.9). Catalysed by dihydroxy-acid dehydratase: ilvD (G7067_11910).
Step 5: 3-Methyl-2-oxobutanoic acid <=> L-Valine. L-Valine + 2-Oxoglutarate <=> 3-Methyl-2-oxobutanoic acid + L-Glutamate (R01214, EC 2.6.1.42). Catalysed by branched-chain amino acid aminotransferase: G7067_07805.
Step 6: New starting compound: 2-Oxobutanoate => (S)-2-Aceto-2-hydroxybutanoate. Pyruvate + 2-Oxobutanoate <=> (S)-2-Aceto-2-hydroxybutanoate + CO2 (R08648, EC 2.2.1.6). Catalysed by acetolactate synthase I/II/III large subunit: G7067_11905; acetolactate synthase I/III small subunit: ilvN.
Step 7: (S)-2-Aceto-2-hydroxybutanoate => (R)-3-Hydroxy-3-methyl-2-oxopentanoate. Reaction R05069. No gene is listed for this step.
Step 8: (R)-3-Hydroxy-3-methyl-2-oxopentanoate => (R)-2,3-Dihydroxy-3-methylpentanoate. Reaction R05068. No gene is listed for this step.
Step 9: (R)-2,3-Dihydroxy-3-methylpentanoate => (S)-3-Methyl-2-oxopentanoic acid. (R)-2,3-Dihydroxy-3-methylpentanoate <=> (S)-3-Methyl-2-oxopentanoic acid + H2O (R05070, EC 4.2.1.9). Catalysed by dihydroxy-acid dehydratase: ilvD.
Step 10: (S)-3-Methyl-2-oxopentanoic acid <=> L-Isoleucine. L-Isoleucine + 2-Oxoglutarate <=> (S)-3-Methyl-2-oxopentanoic acid + L-Glutamate (R02199, EC 2.6.1.42). Catalysed by branched-chain amino acid aminotransferase: G7067_07805.

## Reaction sequence 3
Step 1: 3-Methyl-2-oxobutanoic acid + Acetyl-CoA => alpha-Isopropylmalate. alpha-Isopropylmalate + CoA <=> Acetyl-CoA + 3-Methyl-2-oxobutanoic acid + H2O (R01213, EC 2.3.3.13). Catalysed by 2-isopropylmalate synthase: leuA (G7067_09800).
Step 2: alpha-Isopropylmalate => (2R,3S)-3-Isopropylmalate. alpha-Isopropylmalate <=> 2-Isopropylmaleate + H2O (R03968, EC 4.2.1.33). Catalysed by 3-isopropylmalate/(R)-2-methylmalate dehydratase large subunit: leuC (G7067_10305). Then: (2R,3S)-3-Isopropylmalate <=> 2-Isopropylmaleate + H2O (R04001, EC 4.2.1.33). Catalysed by 3-isopropylmalate/(R)-2-methylmalate dehydratase large subunit: leuC.
Step 3: (2R,3S)-3-Isopropylmalate => 4-Methyl-2-oxopentanoate. (2R,3S)-3-Isopropylmalate + NAD+ <=> (2S)-2-Isopropyl-3-oxosuccinate + NADH + H+ (R04426, EC 1.1.1.85). Catalysed by 3-isopropylmalate dehydrogenase: G7067_07800. Then: 4-Methyl-2-oxopentanoate + CO2 <=> (2S)-2-Isopropyl-3-oxosuccinate (R01652). Non-enzymatic.

## Further reactions
L-Glutamate => N-Acetyl-L-glutamate. Acetyl-CoA + L-Glutamate <=> CoA + N-Acetyl-L-glutamate (R00259, EC 2.3.1.1). Catalysed by amino-acid N-acetyltransferase: G7067_13565.
N-Acetyl-L-glutamate 5-phosphate => N-Acetyl-L-glutamate 5-semialdehyde. N-Acetyl-L-glutamate 5-semialdehyde + Orthophosphate + NADP+ <=> N-Acetyl-L-glutamate 5-phosphate + NADPH + H+ (R03443, EC 1.2.1.38). Catalysed by N-acetyl-gamma-glutamyl-phosphate reductase: G7067_11405.
(R)-2-Methylmalate => 2-Methylmaleate. (R)-2-Methylmalate <=> 2-Methylmaleate + H2O (R03896, EC 4.2.1.35). Catalysed by 3-isopropylmalate/(R)-2-methylmalate dehydratase large subunit: leuC.
2-Methylmaleate => D-erythro-3-Methylmalate. 2-Methylmaleate + H2O <=> D-erythro-3-Methylmalate (R03898, EC 4.2.1.35). Catalysed by 3-isopropylmalate/(R)-2-methylmalate dehydratase large subunit: leuC.
D-erythro-3-Methylmalate => 2-Oxobutanoate. 2-Oxobutanoate + CO2 + NADH + H+ <=> D-erythro-3-Methylmalate + NAD+ (R00994, EC 1.1.1.85). Catalysed by 3-isopropylmalate dehydrogenase: G7067_07800.
4-Phospho-L-aspartate => L-Aspartate 4-semialdehyde. L-Aspartate 4-semialdehyde + Orthophosphate + NADP+ <=> 4-Phospho-L-aspartate + NADPH + H+ (R02291, EC 1.2.1.11). Catalysed by aspartate-semialdehyde dehydrogenase: G7067_00730.
2-Oxoglutarate <=> L-Glutamate. L-Alanine + 2-Oxoglutarate <=> Pyruvate + L-Glutamate (R00258, EC 2.6.1.2). Catalysed by alanine-synthesizing transaminase: G7067_01920.
Links 2-Oxoglutarate + L-Phenylalanine and L-Glutamate + Phenylpyruvate. L-Phenylalanine + 2-Oxoglutarate <=> Phenylpyruvate + L-Glutamate (R00694, EC 2.6.1.1). Catalysed by aspartate aminotransferase: G7067_00925.
Links 2-Oxoglutarate + L-Tyrosine and L-Glutamate + 3-(4-Hydroxyphenyl)pyruvate. L-Tyrosine + 2-Oxoglutarate <=> 3-(4-Hydroxyphenyl)pyruvate + L-Glutamate (R00734, EC 2.6.1.1). Catalysed by aspartate aminotransferase: G7067_00925.
2-Oxoglutarate => Succinyl-CoA. 2-Oxoglutarate + CoA + NAD+ <=> Succinyl-CoA + CO2 + NADH + H+ (R08549, EC 1.2.1.105). Catalysed by dihydrolipoyl dehydrogenase: lpdA (G7067_09385); multifunctional 2-oxoglutarate metabolism enzyme: G7067_06500.
2-Oxoadipate => Glutaryl-CoA. 2-Oxoadipate + CoA + NAD+ <=> Glutaryl-CoA + CO2 + NADH + H+ (R01933, EC 1.2.1.-). Catalysed by dihydrolipoyl dehydrogenase: lpdA.
2-Oxoadipate <=> L-2-Aminoadipate. L-2-Aminoadipate + 2-Oxoglutarate <=> 2-Oxoadipate + L-Glutamate (R01939, EC 2.6.1.39). Catalysed by 2-aminoadipate transaminase: G7067_05415.
Pyruvate => Acetyl-CoA. Pyruvate + CoA + NAD+ <=> Acetyl-CoA + CO2 + NADH + H+ (R00209, EC 1.2.1.104). Catalysed by dihydrolipoyl dehydrogenase: lpdA; pyruvate dehydrogenase E2 component (dihydrolipoyllysine-residue acetyltransferase): G7067_01090, sucB (G7067_09390).
3-Methyl-2-oxobutanoic acid => 2-Methylpropanoyl-CoA. 3-Methyl-2-oxobutanoic acid + CoA + NAD+ <=> 2-Methylpropanoyl-CoA + CO2 + NADH + H+ (R01210, EC 1.2.1.25). Catalysed by 2-oxoisovalerate dehydrogenase E1 component subunit alpha: G7067_03020, pdhA (G7067_03410); 2-oxoisovalerate dehydrogenase E1 component subunit beta: G7067_03025, G7067_03405; dihydrolipoyl dehydrogenase: lpdA; 2-oxoisovalerate dehydrogenase E2 component (dihydrolipoyl transacylase): G7067_03400.
2-Oxobutanoate <=> (S)-2-Aminobutanoate. (S)-2-Aminobutanoate + 2-Oxoglutarate <=> 2-Oxobutanoate + L-Glutamate (R10991, EC 2.6.1.42). Catalysed by branched-chain amino acid aminotransferase: G7067_07805.
(S)-3-Methyl-2-oxopentanoic acid => (S)-2-Methylbutanoyl-CoA. (S)-3-Methyl-2-oxopentanoic acid + CoA + NAD+ <=> (S)-2-Methylbutanoyl-CoA + CO2 + NADH + H+ (R03171, EC 1.2.1.25). Catalysed by 2-oxoisovalerate dehydrogenase E1 component subunit alpha: G7067_03020, pdhA; 2-oxoisovalerate dehydrogenase E1 component subunit beta: G7067_03025, G7067_03405; dihydrolipoyl dehydrogenase: lpdA; 2-oxoisovalerate dehydrogenase E2 component (dihydrolipoyl transacylase): G7067_03400.
Oxaloacetate <=> L-Aspartate. L-Aspartate + 2-Oxoglutarate <=> Oxaloacetate + L-Glutamate (R00355, EC 2.6.1.1). Catalysed by aspartate aminotransferase: G7067_00925.
alpha-Isopropylmalate => (2R,3S)-3-Isopropylmalate. (2R,3S)-3-Isopropylmalate <=> alpha-Isopropylmalate (R10170, EC 4.2.1.33). Catalysed by 3-isopropylmalate/(R)-2-methylmalate dehydratase large subunit: leuC.
(2R,3S)-3-Isopropylmalate => 4-Methyl-2-oxopentanoate. (2R,3S)-3-Isopropylmalate + NAD+ <=> 4-Methyl-2-oxopentanoate + CO2 + NADH + H+ (R10052, EC 1.1.1.85). Catalysed by 3-isopropylmalate dehydrogenase: G7067_07800.
4-Methyl-2-oxopentanoate <=> L-Leucine. L-Leucine + 2-Oxoglutarate <=> 4-Methyl-2-oxopentanoate + L-Glutamate (R01090, EC 2.6.1.42). Catalysed by branched-chain amino acid aminotransferase: G7067_07805.
4-Methyl-2-oxopentanoate => 3-Methylbutanoyl-CoA. 4-Methyl-2-oxopentanoate + CoA + NAD+ <=> 3-Methylbutanoyl-CoA + CO2 + NADH + H+ (R01651, EC 1.2.1.25). Catalysed by 2-oxoisovalerate dehydrogenase E1 component subunit alpha: G7067_03020, pdhA; 2-oxoisovalerate dehydrogenase E1 component subunit beta: G7067_03025, G7067_03405; dihydrolipoyl dehydrogenase: lpdA; 2-oxoisovalerate dehydrogenase E2 component (dihydrolipoyl transacylase): G7067_03400.
L-Alanine <=> Pyruvate. L-Alanine + Glyoxylate <=> Pyruvate + Glycine (R00369, EC 2.6.1.-). Catalysed by 2-aminoadipate transaminase: G7067_05415.
2-(2'-Methylthio)ethylmalic acid <=> 3-(2'-Methylthio)ethylmalic acid (R08620, EC 4.2.1.170). Catalysed by 3-isopropylmalate/(R)-2-methylmalate dehydratase large subunit: leuC.
Links 2-Oxo-5-methylthiopentanoic acid and Homomethionine. 2-Oxo-5-methylthiopentanoic acid + L-Amino acid <=> Homomethionine + 2-Oxo acid (R08622, EC 2.6.1.-). Catalysed by branched-chain amino acid aminotransferase: G7067_07805.
2-(3'-Methylthio)propylmalic acid <=> 3-(3'-Methylthio)propylmalic acid (R08624, EC 4.2.1.170). Catalysed by 3-isopropylmalate/(R)-2-methylmalate dehydratase large subunit: leuC.
Links 2-Oxo-6-methylthiohexanoic acid and Dihomomethionine. 2-Oxo-6-methylthiohexanoic acid + L-Amino acid <=> Dihomomethionine + 2-Oxo acid (R08626, EC 2.6.1.-). Catalysed by branched-chain amino acid aminotransferase: G7067_07805.
2-(4'-Methylthio)butylmalic acid <=> 3-(4'-Methylthio)butylmalic acid (R08628, EC 4.2.1.170). Catalysed by 3-isopropylmalate/(R)-2-methylmalate dehydratase large subunit: leuC.
2-(5'-Methylthio)pentylmalic acid <=> 3-(5'-Methylthio)pentylmalic acid (R08634, EC 4.2.1.170). Catalysed by 3-isopropylmalate/(R)-2-methylmalate dehydratase large subunit: leuC.
2-(6'-Methylthio)hexylmalic acid <=> 3-(6'-Methylthio)hexylmalic acid (R08641, EC 4.2.1.170). Catalysed by 3-isopropylmalate/(R)-2-methylmalate dehydratase large subunit: leuC.
2-(7'-Methylthio)heptylmalic acid <=> 3-(7'-Methylthio)heptylmalic acid (R08645, EC 4.2.1.170). Catalysed by 3-isopropylmalate/(R)-2-methylmalate dehydratase large subunit: leuC.

This pathway is 2-Oxocarboxylic acid metabolism - Leucobacter insecticola.
KEGG pathway lins01210
Class: Pathway map

2-Oxocarboxylic acids, also called 2-oxo acids and alpha-keto acids, are the most elementary set of metabolites that includes pyruvate (2-oxopropanoate), 2-oxobutanoate, oxaloacetate (2-oxosuccinate) and 2-oxoglutarate. This diagram illustrates the architecture of chain extension and modification reaction modules for 2-oxocarboxylic acids. The chain extension module RM001 is a tricarboxylic pathway where acetyl-CoA derived carbon is used to extend the chain length by one. The chain modification modules RM002 (including RM032) and RM033, together with a reductive amination step (RC00006 or RC00036), generate basic and branched-chain amino acids, respectively. The modification module RM030 is used in the biosynthesis of glucosinolates, a class of plant secondary metabolites, for conversion to oxime followed by addition of thio-glucose moiety. Furthermore, the chain extension from 2-oxoadipate to 2-oxosuberate is followed by coenzyme B biosynthesis in methonogenic archaea.

## Modules complete in this genome
Citrate cycle, first carbon oxidation, oxaloacetate => 2-oxoglutarate (M00010)
